Unassigned in Escherichia coli KTE217
Subsystem of AGORA2 Escherichia coli KTE217, a genome-scale metabolic model of Escherichia coli KTE217, version 2.01. It holds 5 reactions and 10 genes.

reaction | equation | compartment | EC | gene rule | PMID
r0318i: Propanoate:CoA ligase (AMP-forming) irreversible | ATP + H+ + Propionate → Propinol adenylate + Diphosphate | cytosol | - | A179_RS21160 or WP_001523682.1 | -
r0220: Propinol Adenylate:Coa Ligase (AMP-Forming) Ec:6.2.1.17 Ec:6.2.1.1 | Propinol adenylate + CoA ⇌ AMP + H+ + Propanoyl-CoA | cytosol | 6.2.1.17 | A179_RS21160 or WP_001523682.1 | -
r0339: ATP:(R)-Glycerate 3-Phosphotransferase Ec:2.7.1.31 | ATP + D-glycerate → 3-Phospho-D-glycerate + ADP + H+ | cytosol | 2.7.1.31 | (WP_001295840.1 or WP_001523874.1 or A179_RS16235 or A179_RS19880) or (WP_001296097.1 or A179_RS06990 or A179_RS11200) | -
r0422: Isocitrate:NADP+ Oxidoreductase (Decarboxylating) Ec:1.1.1.42 | Isocitrate + NADP+ ⇌ oxalatosuccinate(3-) + H+ + NADPH | cytosol | 1.1.1.42 | A179_RS13350 | -
r0082: Oxalosuccinate:NADP+ Oxidoreductase (Decarboxylating) Ec:1.1.1.42 | oxalatosuccinate(3-) + H+ → 2-Oxoglutarate + CO2 | cytosol | 1.1.1.42 | A179_RS13350 | -

Genes: A179_RS13350, A179_RS21160, WP_001523682.1, WP_001295840.1, WP_001523874.1, A179_RS16235, A179_RS19880, WP_001296097.1, A179_RS06990, A179_RS11200